EMBL GEMs Burkholderia cepacia ATCC 25416 UCB 717: Mannan Metabolism
Organism: Burkholderia cepacia ATCC 25416 UCB 717
3 reactions and 1 gene.
The model file names no subsystems; reactions are grouped by the subsystem or pathway that their identifiers have in BiGG, VMH, KEGG or MetaCyc, so a group may be only a fragment of its pathway.

reaction | equation | compartment | EC | gene rule | PMID
MANA3: Mannase | H2O + Mannotetraose → D-Mannose + Mannotriose (beta-1,4) | cytosol | - | WP_027791412.1 | -
MANA2: Mannase | H2O + Mannotriose (beta-1,4) → D-Mannose + Mannobiose (beta-1,4) | cytosol | - | WP_027791412.1 | -
MANA1: Mannase | H2O + Mannobiose (beta-1,4) → 2 D-Mannose | cytosol | - | WP_027791412.1 | -